Cardiolipin Biosynthesis CL(i-14:0/i-17:0/i-13:0/a-15:0) (SMP0063356, PW064315)

Organism: Homo sapiens
Category: Disease

Summary:
Cardiolipin (CL) is an important component of the inner mitochondrial membrane where it constitutes about 20% of the total lipid composition. It is essential for the optimal function of numerous enzymes that are involved in mitochondrial energy metabolism. (Wikipedia) Cardiolipin biosynthesis occurs mainly in the mitochondria, but there also exists an alternative synthesis route for CDP-diacylglycerol that takes place in the endoplasmic reticulum. This second route may supplement this pathway. All membrane-localized enzymes are coloured dark green in the image. First, dihydroxyacetone phosphate (or glycerone phosphate) from glycolysis is used by the cytosolic enzyme glycerol-3-phosphate dehydrogenase [NAD(+)] to synthesize sn-glycerol 3-phosphate. Second, the mitochondrial outer membrane enzyme glycerol-3-phosphate acyltransferase esterifies an acyl-group to the sn-1 position of sn-glycerol 3-phosphate to form 1-acyl-sn-glycerol 3-phosphate (lysophosphatidic acid or LPA). Third, the enzyme 1-acyl-sn-glycerol-3-phosphate acyltransferase converts LPA into phosphatidic acid (PA or 1,2-diacyl-sn-glycerol 3-phosphate) by esterifying an acyl-group to the sn-2 position of the glycerol backbone. PA is then transferred to the inner mitochondrial membrane to continue cardiolipin synthesis. Fourth, magnesium-dependent phosphatidate cytidylyltransferase catalyzes the conversion of PA into CDP-diacylglycerol. Fifth, CDP-diacylglycerol--glycerol-3-phosphate 3-phosphatidyltransferase synthesizes phosphatidylglycerophosphate (PGP). Sixth, phosphatidylglycerophosphatase and protein-tyrosine phosphatase dephosphorylates PGP to form phosphatidylglycerol (PG). Last, cardiolipin synthase catalyzes the synthesis of cardiolipin by transferring a phosphatidyl group from a second CDP-diacylglycerol to PG. It requires a divalent metal cation cofactor. Newly synthesized cardiolipins undergo remodeling, a process carried out by the enzyme tafazzin. A mutated tafazzin gene disrupts this post-synthetic remodeling and causes Barth syndrome (BTHS), an X-linked human disease (PMID: 16973164). BTHS patients seem to lack acyl specificity and consequently, many potential cardiolipin species can exist (PMID: 16226238).

Proteins:
Phosphatidate cytidylyltransferase 2 (CDS2, O95674); Cardiolipin synthase (CRLS1, Q9UJA2); CDP-diacylglycerol--glycerol-3-phosphate 3-phosphatidyltransferase, mitochondrial (PGS1, Q32NB8); Glycerol-3-phosphate acyltransferase 1, mitochondrial (GPAM, Q9HCL2); Glycerol-3-phosphate dehydrogenase [NAD(+)], cytoplasmic (GPD1, P21695); Phosphatidylglycerophosphatase and protein-tyrosine phosphatase 1 (PTPMT1, Q8WUK0); 1-acyl-sn-glycerol-3-phosphate acyltransferase epsilon (AGPAT5, Q9NUQ2)

Metabolites:
CDP-DG(i-13:0/a-15:0); CDP-DG(i-14:0/i-17:0); CL(i-14:0/i-17:0/i-13:0/a-15:0); Coenzyme A; Cytidine monophosphate; Cytidine triphosphate; Dihydroxyacetone phosphate; Glycerol 3-phosphate; Hydrogen Ion; Isoheptadecanoyl-CoA; Isotetradecanoyl-CoA; LPA(i-14:0/0:0); NAD; NADH; PA(i-14:0/i-17:0); PG(i-14:0/i-17:0); PGP(i-14:0/i-17:0); Phosphate; Pyrophosphate; Water

Steps:
1. NADH + Dihydroxyacetone phosphate + Hydrogen Ion => NAD + Glycerol 3-phosphate; catalysed by Glycerol-3-phosphate dehydrogenase [NAD(+)], cytoplasmic (GPD1)
2. Isotetradecanoyl-CoA + Glycerol 3-phosphate => Coenzyme A + LPA(i-14:0/0:0); catalysed by Glycerol-3-phosphate acyltransferase 1, mitochondrial (GPAM)
3. LPA(i-14:0/0:0) + Isoheptadecanoyl-CoA => Coenzyme A + PA(i-14:0/i-17:0); catalysed by 1-acyl-sn-glycerol-3-phosphate acyltransferase epsilon (AGPAT5)
4. Cytidine triphosphate + PA(i-14:0/i-17:0) => CDP-DG(i-14:0/i-17:0) + Pyrophosphate; catalysed by Phosphatidate cytidylyltransferase 2 (CDS2); EC 2.7.7.41
5. CDP-DG(i-14:0/i-17:0) + Glycerol 3-phosphate => Cytidine monophosphate + PGP(i-14:0/i-17:0); catalysed by CDP-diacylglycerol--glycerol-3-phosphate 3-phosphatidyltransferase, mitochondrial (PGS1); EC 2.7.8.5
6. PGP(i-14:0/i-17:0) + Water => PG(i-14:0/i-17:0) + Phosphate; catalysed by Phosphatidylglycerophosphatase and protein-tyrosine phosphatase 1 (PTPMT1)
7. PG(i-14:0/i-17:0) + CDP-DG(i-13:0/a-15:0) => Cytidine monophosphate + CL(i-14:0/i-17:0/i-13:0/a-15:0); catalysed by Cardiolipin synthase (CRLS1)

Linked pathways:
Glycolysis via Dihydroxyacetone phosphate

References:
PMID 16678169, PMID 21173190, PMID 22409430, PMID 18238778, PMID 16460752, PMID 24549054, PMID 7772607, PMID 14702039, PMID 17974005